# Cardiolipin Biosynthesis CL(i-12:0/a-13:0/a-21:0/a-21:0)[rac] (SMP0356871)

Organism: Homo sapiens
Category: Metabolite Pathway / Metabolic

## Description
Cardiolipin (CL) is an important component of the inner mitochondrial membrane where it constitutes about 20% of the total lipid composition. It is essential for the optimal function of numerous enzymes that are involved in mitochondrial energy metabolism (Wikipedia). Cardiolipin biosynthesis occurs mainly in the mitochondria, but there also exists an alternative synthesis route for CDP-diacylglycerol that takes place in the endoplasmic reticulum. This second route may supplement this pathway. All membrane-localized enzymes are coloured dark green in the image. First, dihydroxyacetone phosphate (or glycerone phosphate) from glycolysis is used by the cytosolic enzyme glycerol-3-phosphate dehydrogenase [NAD(+)] to synthesize sn-glycerol 3-phosphate. Second, the mitochondrial outer membrane enzyme glycerol-3-phosphate acyltransferase esterifies an acyl-group to the sn-1 position of sn-glycerol 3-phosphate to form 1-acyl-sn-glycerol 3-phosphate (lysophosphatidic acid or LPA). Third, the enzyme 1-acyl-sn-glycerol-3-phosphate acyltransferase converts LPA into phosphatidic acid (PA or 1,2-diacyl-sn-glycerol 3-phosphate) by esterifying an acyl-group to the sn-2 position of the glycerol backbone. PA is then transferred to the inner mitochondrial membrane to continue cardiolipin synthesis. Fourth, magnesium-dependent phosphatidate cytidylyltransferase catalyzes the conversion of PA into CDP-diacylglycerol. Fifth, CDP-diacylglycerol--glycerol-3-phosphate 3-phosphatidyltransferase synthesizes phosphatidylglycerophosphate (PGP). Sixth, phosphatidylglycerophosphatase and protein-tyrosine phosphatase dephosphorylates PGP to form phosphatidylglycerol (PG). Last, cardiolipin synthase catalyzes the synthesis of cardiolipin by transferring a phosphatidyl group from a second CDP-diacylglycerol to PG. It requires a divalent metal cation cofactor.

## Proteins
Glycerol-3-phosphate dehydrogenase [NAD(+)], cytoplasmic (GPD1, P21695); 1-Acyl-sn-glycerol-3-phosphate acyltransferase epsilon (AGPAT5, Q9NUQ2); Phosphatidate cytidylyltransferase 2 (CDS2, O95674); CDP-diacylglycerol--glycerol-3-phosphate 3-phosphatidyltransferase, mitochondrial (PGS1, Q32NB8); Phosphatidylglycerophosphatase and protein-tyrosine phosphatase 1 (PTPMT1, Q8WUK0); Cardiolipin synthase (CRLS1, Q9UJA2); Glycerol-3-phosphate acyltransferase

## Genes in the diagram
GPAM

## Metabolites
Anteisotridecanoyl-CoA; CDP-DG(a-21:0/a-21:0); CDP-DG(i-12:0/a-13:0); Coenzyme A; Cytidine monophosphate; Cytidine triphosphate; Dihydroxyacetone phosphate; Glycerol 3-phosphate; Hydrogen Ion; Isododecanoyl-CoA; LysoPA(i-12:0/0:0); NAD; NADH; PA(i-12:0/a-13:0); PG(16:0/16:0); PGP(i-12:0/a-13:0); Phosphate; Pyrophosphate; Water

## Reactions among these elements
1. Dihydroxyacetone phosphate + NADH => Glycerol 3-phosphate + NAD; catalysed by Glycerol-3-phosphate dehydrogenase [NAD(+)], cytoplasmic (GPD1)
2. Isododecanoyl-CoA + Glycerol 3-phosphate => Coenzyme A + LysoPA(i-12:0/0:0); catalysed by Glycerol-3-phosphate acyltransferase (GPAM)
3. LysoPA(i-12:0/0:0) + Anteisotridecanoyl-CoA => PA(i-12:0/a-13:0) + Coenzyme A; catalysed by 1-Acyl-sn-glycerol-3-phosphate acyltransferase epsilon (AGPAT5)
4. Cytidine triphosphate + PA(i-12:0/a-13:0) => Pyrophosphate + CDP-DG(i-12:0/a-13:0); catalysed by Phosphatidate cytidylyltransferase 2 (CDS2)
5. CDP-DG(i-12:0/a-13:0) + Glycerol 3-phosphate => PGP(i-12:0/a-13:0) + Cytidine monophosphate; catalysed by CDP-diacylglycerol--glycerol-3-phosphate 3-phosphatidyltransferase, mitochondrial (PGS1)

## References
PMID 16678169, PMID 21173190, PMID 22409430, PMID 16460752, PMID 24549054, PMID 7772607, PMID 14702039, PMID 17974005